947 (emmaatlls/git_repository_emma): Anaplerotic Reactions
Organism: an organism or community that the file does not name
8 reactions and 9 genes.
The model file names no subsystems; reactions are grouped by the subsystem or pathway that their identifiers have in BiGG, VMH, KEGG or MetaCyc, so a group may be only a fragment of its pathway.

1. Isocitrate lyase, EC 4.1.3.1
   Isocitrate → Glyoxylate + Succinate  (cytosol)
   Genes: BCAAOG_01950

2. Malate synthase, EC 2.3.3.9
   Acetyl-CoA + Glyoxylate + H2O → Coenzyme A + H+ + L-Malate  (cytosol)
   Genes: BCAAOG_01202

3. Malic enzyme (NAD), EC 1.1.1.38, 1.1.1.39
   L-Malate + Nicotinamide adenine dinucleotide → CO2 + Nicotinamide adenine dinucleotide - reduced + Pyruvate  (cytosol)
   Genes: BCAAOG_03053

4. Malic enzyme (NADP), EC 1.1.1.40
   L-Malate + Nicotinamide adenine dinucleotide phosphate → CO2 + Nicotinamide adenine dinucleotide phosphate - reduced + Pyruvate  (cytosol)
   Genes: BCAAOG_03053

5. Inorganic diphosphatase, EC 3.6.1.1
   H2O + Diphosphate → H+ + 2 Phosphate  (cytosol)
   Genes: BCAAOG_00761 or BCAAOG_02223 or BCAAOG_03281 or BCAAOG_03494

6. Inorganic triphosphatase, EC 3.6.1.25
   H2O + Inorganic triphosphate → H+ + Phosphate + Diphosphate  (cytosol)
   Genes: BCAAOG_02223 or BCAAOG_03494

7. Phosphoenolpyruvate carboxylase, EC 4.1.1.31
   CO2 + H2O + Phosphoenolpyruvate → H+ + Oxaloacetate + Phosphate  (cytosol)
   Genes: BCAAOG_02351

8. Phosphoenolpyruvate carboxykinase, EC 4.1.1.49
   ATP + Oxaloacetate → ADP + CO2 + Phosphoenolpyruvate  (cytosol)
   Genes: BCAAOG_02530